Glycolysis in Meiothermus silvanus DSM 9946
Subsystem of EMBL GEMs Meiothermus silvanus DSM 9946, a genome-scale metabolic model of Meiothermus silvanus DSM 9946. It holds 3 reactions and 1 gene.
The model file names no subsystems; reactions are grouped by the subsystem or pathway that their identifiers have in BiGG, VMH, KEGG or MetaCyc, so a group may be only a fragment of its pathway.

1. Dehydrogluconokinase, EC 2.7.1.13
   ATP + 2 H+ + 2-Dehydro-D-gluconate -> ADP + 6-Phospho-2-dehydro-D-gluconate  (cytosol)

2. Phosphogluconate 2 dehydrogenase, EC 1.1.1.43
   NADPH + 6-Phospho-2-dehydro-D-gluconate <-> 6-Phospho-D-gluconate + 2 H+ + NADP+  (cytosol)
   Genes: WP_013158927.1

3. GADktpp, EC 1.1.99.3
   FAD [cytosol] + D-Gluconate [periplasm] <-> FADH2 [cytosol] + 2-Dehydro-D-gluconate [periplasm]